No description (dengxiao01/model_contorl): Isoflavonoid biosynthesis
Organism: Glycine max
6 reactions and 4 genes.
The model file names no subsystems; reactions are grouped by the subsystem or pathway that their identifiers have in BiGG, VMH, KEGG or MetaCyc, so a group may be only a fragment of its pathway.

reaction | equation | compartment | EC | gene rule | PMID
mnxr110351 | 2'-hydroxyformononetin + 2 H(+) + NADPH <-> NADP(+) + (3R)-vestitone | generic compartment 1 | 1.3.1.45 | IFR;GLYMA_11G070500 | -
mnxr110954 | diphosphate + (6aS,11aS)-2-dimethylallyl-3,6a,9-trihydroxypterocarpan <-> (6aS,11aS)-3,6a,9-trihydroxypterocarpan + dimethylallyl diphosphate | generic compartment 1 | 2.5.1.36 | G4DT;Glyma10g44170;Gma.5621 | -
mnxr110955 | diphosphate + (6aS,11aS)-4-dimethylallyl-3,6a,9-trihydroxypterocarpan <-> (6aS,11aS)-3,6a,9-trihydroxypterocarpan + dimethylallyl diphosphate | generic compartment 1 | 2.5.1.36 | G4DT;Glyma10g44170;Gma.5621 | -
mnxr139470 | genistein + H(+) + H2O <-> 2-hydroxy-2,3-dihydrogenistein | generic compartment 1 | 4.2.1.105 | HIDH;Glyma01g45020 | -
mnxr140750 | (-)-medicarpin + H2O <-> (3R,4R)-7,2'-dihydroxy-4'-methoxyisoflavanol | generic compartment 1 | 4.2.1.139 | PTS1;GLYMA_03G147700 | -
mnxr141216 | daidzein + H(+) + H2O <-> (2R,3S)-2,4',7-trihydroxyisoflavanone | generic compartment 1 | 4.2.1.105 | HIDH;Glyma01g45020 | -

Genes: IFR;GLYMA_11G070500, G4DT;Glyma10g44170;Gma.5621, HIDH;Glyma01g45020, PTS1;GLYMA_03G147700